One subsystem of AGORA2 Salmonella enterica subsp enterica serovar Newport str SL254, a genome-scale metabolic model of Salmonella enterica subsp enterica serovar Newport str SL254, version 2.01: 16 reactions and 21 genes.

1. ATP:2-deoxy-5-hydroxymethylcytidine-5-diphosphate phosphotransferase
   2-Deoxy-5-hydroxymethylcytidine-5-diphosphate + ATP <=> 2-Deoxy-5-hydroxymethylcytidine-5-triphosphate + ADP  (cytosol)
   Genes: WP_000963846.1

2. Cytosine Deaminase, EC 3.5.4.1
   cytosine + Water + proton => Ammonium + uracil  (cytosol)
   Genes: MB33_RS02065 or WP_001180680.1
   Rhea 20608; KEGG R00974; MetaNetX MNXR96927

3. Pyrimidine-Nucleoside Phosphorylase (Uracil), EC 2.4.2.2, 2.4.2.3
   hydrogenphosphate + Uridine <=> alpha-D-Ribose 1-phosphate + uracil  (cytosol)
   Genes: WP_000045169.1 or MB33_RS00710
   Rhea 24391; KEGG R01876; MetaNetX MNXR103377

4. dCTP aminohydrolase (dUMP-forming)
   dCTP + 2 Water => dUMP + Ammonium + Diphosphate  (cytosol)
   Genes: WP_000553538.1 or MB33_RS07440
   MetaNetX MNXR93919

5. 5-Nucleotidase (dUMP), EC 3.1.3.5, 3.1.3.89
   dUMP + Water => Deoxyuridine + hydrogenphosphate  (cytosol)
   Genes: (MB33_RS17985 or MB33_RS01385 or MB33_RS15615) or MB33_RS04165
   Rhea 29358; KEGG R02102; MetaNetX MNXR102028

6. Dihydropyrimidinase (5, 6-Dihydrouracil), EC 3.5.2.2
   5,6-dihydrouracil + Water => N-carbamoyl-beta-alaninate + proton  (cytosol)
   Genes: MB33_RS22640 or MB33_RS06020
   Rhea 16124; KEGG R02269; MetaNetX MNXR97432

7. Dihydropyrimidinase (Dihydrothymine), EC 3.5.2.2
   5,6-dihydrothymine + Water => 3-Ureidoisobutyrate + proton  (cytosol)
   Genes: MB33_RS22640 or MB33_RS06020
   MetaNetX MNXR97433

8. DUTP Diphosphatase, EC 3.6.1.-, 3.6.1.23, 3.6.1.9
   dUTP + Water => dUMP + proton + Diphosphate  (cytosol)
   Genes: (WP_000976078.1 or MB33_RS21920) or (MB33_RS02680 or WP_001281933.1 or WP_001531378.1)
   Rhea 10251; KEGG R02100; MetaNetX MNXR97822

9. 5-Methylcytosine aminohydrolase, EC 3.5.4.1
   5-Methylcytosine + Water + proton => Ammonium + Thymine  (cytosol)
   Genes: WP_001180680.1 or MB33_RS02065
   MetaNetX MNXR83288

10. Thymidine Phosphorylase, EC 2.4.2.2, 2.4.2.4
   hydrogenphosphate + Thymidine <=> 2-Deoxy-D-ribose 1-phosphate + Thymine  (cytosol)
   Genes: MB33_RS18320 or WP_000477838.1
   KEGG R01570; MetaNetX MNXR104887

11. 5-Nucleotidase (UMP), EC 3.1.3.5
   Water + UMP => hydrogenphosphate + Uridine  (cytosol)
   Genes: MB33_RS15615 or MB33_RS01385 or MB33_RS17985
   Rhea 29362; KEGG R00963; MetaNetX MNXR102032

12. 5-Nucleotidase (dCMP), EC 3.1.3.5, 3.1.3.89
   dCMP + Water => Deoxycytidine + hydrogenphosphate  (cytosol)
   Genes: MB33_RS15615 or MB33_RS01385 or MB33_RS17985
   Rhea 29366; KEGG R01664; MetaNetX MNXR102033

13. Deoxycytidine Deaminase, EC 3.5.4.5
   Deoxycytidine + Water + proton => Deoxyuridine + Ammonium  (cytosol)
   Genes: (WP_000553538.1 or MB33_RS07440) or MB33_RS15380
   Rhea 13436; KEGG R02485; MetaNetX MNXR97207

14. 5-Nucleotidase (CMP), EC 3.1.3.5, 3.1.3.91
   CMP + Water => Cytidine + hydrogenphosphate  (cytosol)
   Genes: MB33_RS15615 or MB33_RS17985 or MB33_RS01385
   Rhea 29370; KEGG R00511; MetaNetX MNXR102034

15. Cytidine Deaminase, EC 3.5.4.5
   Cytidine + Water + proton => Ammonium + Uridine  (cytosol)
   Genes: (MB33_RS07440 or WP_000553538.1) or MB33_RS15380
   Rhea 16072; KEGG R01878; MetaNetX MNXR97039

16. 5-Nucleotidase (dTMP), EC 3.1.3.35, 3.1.3.5, 3.1.3.89
   dTMP + Water => hydrogenphosphate + Thymidine  (cytosol)
   Genes: MB33_RS15615 or MB33_RS01385 or MB33_RS17985
   Rhea 11083; KEGG R01569; MetaNetX MNXR102035

Subsystem: Pyrimidine catabolism